Xenobiotics metabolism in Helicobacter pylori Cuz20
Subsystem of AGORA2 Helicobacter pylori Cuz20, a genome-scale metabolic model of Helicobacter pylori Cuz20, version 2.01. It holds 18 reactions and 9 genes.
Reactions are grouped by the subsystem they have in other AGORA2 strains.

reaction | equation | compartment | EC | gene rule | PMID
alcophosphamide:NAD+ oxidoreductase | Aldophosphamide + H+ + NADH <-> Alcophosphamide + NAD+ | cytoplasm | - | HPCU_RS05470 | -
2-carboxybenzaldehyde dehydrogenase | H2O + NAD+ + o-Formylbenzoic acid <-> 2 H+ + NADH + Phthalate | cytoplasm | - | HPCU_RS05915 or WP_000860919.1 | -
cis-3-Chloro-2-propene-1-ol:NAD+ oxidoreductase | cis-3-Chloro-2-propene-1-ol + NAD+ <-> cis-3-Chloroallyl aldehyde + H+ + NADH | cytoplasm | - | HPCU_RS05470 | -
5-deoxy-5-fluorocytidine aminohydrolase | 5-Deoxy-5-fluorocytidine + H2O + H+ <-> 5-Deoxy-5-fluorouridine + Ammonium | cytoplasm | - | HPCU_RS03035 | -
formaldehyde:NAD+ oxidoreductase (mycothiol-formylating) | formaldehyde + Mycothiol + NAD+ <-> H+ + NADH + S-Formylmycothiol | cytoplasm | - | HPCU_RS05915 or WP_000860919.1 | -
ATP:guanidinoethyyl-methyl-phosphate phosphotransferase | ATP + Guanidinoethyl methyl phosphate <-> ADP + H+ + N-Phosphoguanidinoethyl methyl phosphate | cytoplasm | - | HPCU_RS02455 | -
Trichloroethanol:NAD+ Oxidoreductase | Chloral Hydrate + H+ + NADH -> Trichloroethanol + H2O + NAD+ | cytoplasm | 1.1.1.1 | HPCU_RS05470 | -
4-Hydroxymethylsalicylaldehyde: NAD+ Oxidoreductase | 2-Hydroxy-4-hydroxymethyl-benzaldehyde + H2O + NAD+ <-> 4-Hydroxymethylsalicylate + 2 H+ + NADH | cytoplasm | - | WP_000860919.1 or HPCU_RS05915 | -
1-Hydroxy-2-naphthaldehyde: NAD+ Oxidoreductase | 1-Hydroxy-2-naphthaldehyde + H2O + NAD+ <-> 1-Hydroxy-2-naphthoate + 2 H+ + NADH | cytoplasm | - | WP_000860919.1 or HPCU_RS05915 | -
4-hydroxy-5-phenyltetrahydro-1,3-oxazin-2-one:NAD+ oxidoreductase | 4-Hydroxy-5-phenyltetrahydro-1,3-oxazin-2-one + NAD+ <-> 5-Phenyl-1,3-oxazinane-2,4-dione + H+ + NADH | cytoplasm | - | HPCU_RS05470 | -
ATP:5-methyldeoxycytidine-5-phosphate phosphotransferase | ATP + Deoxy-5-methylcytidylate <-> 5-Methyldeoxycytidine diphosphate + ADP | cytoplasm | - | WP_001148050.1 | -
3-Methylsalicylaldehyde: NAD+ Oxidoreductase | H2O + 2-Hydroxy-3-methylbenzaldehyde + NAD+ <-> 3-Methylsalicylate + 2 H+ + NADH | cytoplasm | - | WP_000860919.1 or HPCU_RS05915 | -
1-Naphthaldehyde: NAD+ Oxidoreductase | 1-Naphthaldehyde + H2O + NAD+ <-> alpha-Naphthoic acid + 2 H+ + NADH | cytoplasm | - | HPCU_RS05915 or WP_000860919.1 | -
2-Naphthaldehyde: NAD+ Oxidoreductase | 2-Naphthaldehyde + H2O + NAD+ <-> beta-Naphthoic acid + 2 H+ + NADH | cytoplasm | - | HPCU_RS05915 or WP_000860919.1 | -
2-phenyl-1,3-propanediol monocarbamate:NAD+ oxidoreductase | 2-Phenyl-1,3-propanediol monocarbamate + NAD+ <-> 3-Carbamoyl-2-phenylpropionaldehyde + H+ + NADH | cytoplasm | - | HPCU_RS05470 | -
trans-3-Chloro-2-propene-1-ol:NAD+ oxidoreductase | NAD+ + trans-3-Chloro-2-propene-1-ol <-> H+ + NADH + trans-3-Chloroallyl aldehyde | cytoplasm | - | HPCU_RS05470 | -
6-thioinosine 5-monophosphate:NAD+ oxidoreductase | 6-Thioinosine 5-monophosphate + H2O + NAD+ <-> 6-Thioxanthine 5-monophosphate + H+ + NADH | cytoplasm | - | WP_001221747.1 | -
ATP:viomycin O-phosphotransferase | ATP + Viomycin <-> ADP + H+ + O-Phosphoviomycin | cytoplasm | - | HPCU_RS03620 or WP_001279247.1 | -

Genes: HPCU_RS05470, HPCU_RS05915, WP_000860919.1, HPCU_RS03035, HPCU_RS02455, WP_001148050.1, WP_001221747.1, HPCU_RS03620, WP_001279247.1